One subsystem of Clostridium_innocuum_HFG2 (aitorres2/Analysis-of-Metabolic-Interactions-in-a-Synthetic-Consortium-Including-Butyrogenic-Gut-Microbes), a genome-scale metabolic model of [Clostridium] innocuum: 3 reactions and 3 genes.

reaction | equation | compartment | EC | gene rule | PMID
O3-acetyl-L-serine:hydrogen-sulfide 2-amino-2-carboxyethyltransferase | H2S + O-Acetyl-L-serine -> Acetate + L-Cysteine | cytosol | 2.5.1.47 | contig_5_174734_173859 or contig_7_177767_176853 | -
3-Phosphoserine:2-oxoglutarate aminotransferase | 2-Oxoglutarate + phosphoserine <-> L-Glutamate + 3-Phosphonooxypyruvate | cytosol | 2.6.1.52 | contig_46_193038_191971 | -
O-Phospho-4-hydroxy-L-threonine:2-oxoglutarate aminotransferase | 2-Oxoglutarate + 4-(Phosphonooxy)-threonine <-> L-Glutamate + 2-Oxo-3-hydroxy-4-phosphobutanoate | cytosol | 2.6.1.52 | contig_46_193038_191971 | -

Subsystem: L-cysteine biosynthesis IX (Trichomonas vaginalis)